Cardiolipin Biosynthesis CL(i-12:0/a-13:0/i-13:0/20:0) (SMP0350665)

Organism: Homo sapiens
Category: Metabolite Pathway / Metabolic

Description
Cardiolipin (CL) is an important component of the inner mitochondrial membrane where it constitutes about 20% of the total lipid composition. It is essential for the optimal function of numerous enzymes that are involved in mitochondrial energy metabolism (Wikipedia). Cardiolipin biosynthesis occurs mainly in the mitochondria, but there also exists an alternative synthesis route for CDP-diacylglycerol that takes place in the endoplasmic reticulum. This second route may supplement this pathway. All membrane-localized enzymes are coloured dark green in the image. First, dihydroxyacetone phosphate (or glycerone phosphate) from glycolysis is used by the cytosolic enzyme glycerol-3-phosphate dehydrogenase [NAD(+)] to synthesize sn-glycerol 3-phosphate. Second, the mitochondrial outer membrane enzyme glycerol-3-phosphate acyltransferase esterifies an acyl-group to the sn-1 position of sn-glycerol 3-phosphate to form 1-acyl-sn-glycerol 3-phosphate (lysophosphatidic acid or LPA). Third, the enzyme 1-acyl-sn-glycerol-3-phosphate acyltransferase converts LPA into phosphatidic acid (PA or 1,2-diacyl-sn-glycerol 3-phosphate) by esterifying an acyl-group to the sn-2 position of the glycerol backbone. PA is then transferred to the inner mitochondrial membrane to continue cardiolipin synthesis. Fourth, magnesium-dependent phosphatidate cytidylyltransferase catalyzes the conversion of PA into CDP-diacylglycerol. Fifth, CDP-diacylglycerol--glycerol-3-phosphate 3-phosphatidyltransferase synthesizes phosphatidylglycerophosphate (PGP). Sixth, phosphatidylglycerophosphatase and protein-tyrosine phosphatase dephosphorylates PGP to form phosphatidylglycerol (PG). Last, cardiolipin synthase catalyzes the synthesis of cardiolipin by transferring a phosphatidyl group from a second CDP-diacylglycerol to PG. It requires a divalent metal cation cofactor.

Reactions among these elements
1. Dihydroxyacetone phosphate + NADH => Glycerol 3-phosphate + NAD; enzyme: Glycerol-3-phosphate dehydrogenase [NAD(+)], cytoplasmic (GPD1)
2. Isododecanoyl-CoA + Glycerol 3-phosphate => Coenzyme A + LysoPA(i-12:0/0:0); enzyme: Glycerol-3-phosphate acyltransferase (GPAM)
3. LysoPA(i-12:0/0:0) + Anteisotridecanoyl-CoA => PA(i-12:0/a-13:0) + Coenzyme A; enzyme: 1-Acyl-sn-glycerol-3-phosphate acyltransferase epsilon (AGPAT5)
4. Cytidine triphosphate + PA(i-12:0/a-13:0) => Pyrophosphate + CDP-DG(i-12:0/a-13:0); enzyme: Phosphatidate cytidylyltransferase 2 (CDS2)
5. CDP-DG(i-12:0/a-13:0) + Glycerol 3-phosphate => PGP(i-12:0/a-13:0) + Cytidine monophosphate; enzyme: CDP-diacylglycerol--glycerol-3-phosphate 3-phosphatidyltransferase, mitochondrial (PGS1)

Proteins
Glycerol-3-phosphate dehydrogenase [NAD(+)], cytoplasmic (GPD1, P21695); 1-Acyl-sn-glycerol-3-phosphate acyltransferase epsilon (AGPAT5, Q9NUQ2); Phosphatidate cytidylyltransferase 2 (CDS2, O95674); CDP-diacylglycerol--glycerol-3-phosphate 3-phosphatidyltransferase, mitochondrial (PGS1, Q32NB8); Phosphatidylglycerophosphatase and protein-tyrosine phosphatase 1 (PTPMT1, Q8WUK0); Cardiolipin synthase (CRLS1, Q9UJA2); Glycerol-3-phosphate acyltransferase

Genes in the diagram
GPAM

Metabolites
Anteisotridecanoyl-CoA; CDP-DG(i-12:0/a-13:0); Coenzyme A; Cytidine monophosphate; Cytidine triphosphate; Dihydroxyacetone phosphate; Glycerol 3-phosphate; Hydrogen Ion; Isododecanoyl-CoA; LysoPA(i-12:0/0:0); NAD; NADH; PA(i-12:0/a-13:0); PG(16:0/16:0); PGP(i-12:0/a-13:0); Phosphate; Pyrophosphate; Water

References
PMID 16678169, PMID 21173190, PMID 22409430, PMID 18238778, PMID 16460752, PMID 24549054, PMID 7772607, PMID 14702039, PMID 17974005